Cysteine and methionine metabolism in Janthinobacterium sp. Marseille
Subsystem of KBase model GCF_000013625.1, a genome-scale metabolic model of Janthinobacterium sp. Marseille. It holds 12 reactions and 14 genes.
The model file names no subsystems; reactions are grouped by the subsystem or pathway that their identifiers have in BiGG, VMH, KEGG or MetaCyc, so a group may be only a fragment of its pathway.

reaction | equation | compartment | EC | gene rule | PMID
rxn00423_c0: acetyl-CoA:L-serine O-acetyltransferase | Acetyl-CoA + L-Serine -> CoA + O-Acetyl-L-serine | cytosol | 2.3.1.30 | MMA_RS03345 and MMA_RS12900 and MMA_RS10920 | -
rxn00649_c0: O3-acetyl-L-serine:hydrogen-sulfide 2-amino-2-carboxyethyltransferase | H2S + O-Acetyl-L-serine -> Acetate + L-Cysteine | cytosol | 2.5.1.47, 2.5.1.65 | MMA_RS13820 | -
rxn00566_c0: L-Cysteine hydrogen-sulfide-lyase (deaminating; pyruvate-forming) | H2O + L-Cysteine -> NH3 + Pyruvate + H+ + H2S | cytosol | 4.1.99.1, 4.4.1.1, 4.4.1.28 | MMA_RS07290 | -
rxn05957_c0: O4-succinyl-L-homoserine:hydrogen sulfide S-(3-amino-3-carboxypropyl)transferase | H2S + O-Succinyl-L-homoserine -> Succinate + Homocysteine | cytosol | 2.5.1.-, 2.5.1.48 | MMA_RS11150 | -
rxn03052_c0: 5-Methyltetrahydropteroyltri-L-glutamate:L-homocysteine S-methyltransferase | Homocysteine + 5-Methyltetrahydropteroyltri-L-glutamate <-> L-Methionine + Tetrahydropteroyltri-L-glutamate | cytosol | 2.1.1.14 | MMA_RS03895 and MMA_RS06870 | -
rxn00126_c0: ATP:L-methionine S-adenosyltransferase | H2O + ATP + L-Methionine -> Phosphate + PPi + S-Adenosyl-L-methionine + H+ | cytosol | 2.5.1.6 | MMA_RS16550 | -
rxn06077_c0: L-methionine:oxidized-thioredoxin S-oxidoreductase | H2O + L-Methionine + trdox <-> L-Methionine S-oxide + trdrd | cytosol | 1.8.4.13, 1.8.4.14 | MMA_RS04920 and MMA_RS14745 | -
rxn06078_c0: O-acetyl-L-homoserine acetate-lyase (L-homocysteine forming) | H2S2O3 + O-Acetyl-L-homoserine + trdrd -> Acetate + H+ + Sulfite + Homocysteine + trdox | cytosol | - | MMA_RS11150 | -
rxn00693_c0: 5-Methyltetrahydrofolate:L-homocysteine S-methyltransferase | Homocysteine + 5-Methyltetrahydrofolate <-> L-Methionine + Tetrahydrofolate | cytosol | 2.1.1.13 | MMA_RS00765 | -
rxn00141_c0: S-Adenosyl-L-homocysteine hydrolase | H2O + S-Adenosyl-homocysteine <-> Homocysteine + Adenosine | cytosol | 3.3.1.1 | MMA_RS16540 | -
rxn00952_c0: O-acetyl-L-homoserine:hydrogen sulfide S-(3-amino-3-carboxypropyl)transferase | H2S + O-Acetyl-L-homoserine -> Acetate + Homocysteine | cytosol | 2.5.1.49, 4.2.99.10 | MMA_RS11150 | -
rxn01303_c0: Acetyl-CoA:L-homoserine O-acetyltransferase | Acetyl-CoA + L-Homoserine -> CoA + O-Acetyl-L-homoserine | cytosol | 2.3.1.31 | MMA_RS00940 | -

Genes: MMA_RS03345, MMA_RS12900, MMA_RS10920, MMA_RS13820, MMA_RS11150, MMA_RS03895, MMA_RS06870, MMA_RS07290, MMA_RS16550, MMA_RS04920, MMA_RS14745, MMA_RS00940, MMA_RS00765, MMA_RS16540